A KEGG organism pathway
Organism: Listeria ivanovii subsp. ivanovii PAM 55 (Prokaryotes > Bacteria > Bacilli > Listeria)
Derived from the reference map by orthology, which does not show that the pathway is active here.

Reaction sequence 1:
Step 1: Acetyl-[acyl-carrier protein] + Malonyl-[acyl-carrier protein] => Acetoacetyl-[acp]. Acetyl-[acyl-carrier protein] + Malonyl-[acyl-carrier protein] <=> Acetoacetyl-[acp] + CO2 + Acyl-carrier protein (R04355, EC 2.3.1.179). Catalysed by 3-oxoacyl-[acyl-carrier-protein] synthase II: LIV_2188.
Step 2: Acetoacetyl-[acp] => (3R)-3-Hydroxybutanoyl-[acyl-carrier protein]. (3R)-3-Hydroxybutanoyl-[acyl-carrier protein] + NADP+ <=> Acetoacetyl-[acp] + NADPH + H+ (R04533, EC 1.1.1.100). Catalysed by 3-oxoacyl-[acyl-carrier protein] reductase: LIV_0350, LIV_1345, fabG (LIV_1783).
Step 3: (3R)-3-Hydroxybutanoyl-[acyl-carrier protein] => But-2-enoyl-[acyl-carrier protein]. (3R)-3-Hydroxybutanoyl-[acyl-carrier protein] <=> But-2-enoyl-[acyl-carrier protein] + H2O (R04428, EC 4.2.1.59). Catalysed by 3-hydroxyacyl-[acyl-carrier-protein] dehydratase: LIV_2434.
Step 4: But-2-enoyl-[acyl-carrier protein] => Butyryl-[acp]. Butyryl-[acp] + NAD+ <=> But-2-enoyl-[acyl-carrier protein] + NADH + H+ (R04429, EC 1.3.1.9). Catalysed by enoyl-[acyl-carrier protein] reductase I: LIV_0917; enoyl-[acyl-carrier protein] reductase II: LIV_0753. Alternatively: Butyryl-[acp] + NADP+ <=> But-2-enoyl-[acyl-carrier protein] + NADPH + H+ (R04430, EC 1.3.1.10, 1.3.1.104). Catalysed by enoyl-[acyl-carrier protein] reductase I: LIV_0917; enoyl-[acyl-carrier protein] reductase III: LIV_1663.
Step 5: Butyryl-[acp] + Malonyl-[acyl-carrier protein] => 3-Oxohexanoyl-[acp]. Butyryl-[acp] + Malonyl-[acyl-carrier protein] <=> 3-Oxohexanoyl-[acp] + CO2 + Acyl-carrier protein (R04952, EC 2.3.1.179). Catalysed by 3-oxoacyl-[acyl-carrier-protein] synthase II: LIV_2188.
Step 6: 3-Oxohexanoyl-[acp] => (3R)-3-Hydroxyhexanoyl-[acyl-carrier protein]. (3R)-3-Hydroxyhexanoyl-[acyl-carrier protein] + NADP+ <=> 3-Oxohexanoyl-[acp] + NADPH + H+ (R04953, EC 1.1.1.100). Catalysed by 3-oxoacyl-[acyl-carrier protein] reductase: LIV_0350, LIV_1345, fabG.
Step 7: (3R)-3-Hydroxyhexanoyl-[acyl-carrier protein] => trans-Hex-2-enoyl-[acp]. (3R)-3-Hydroxyhexanoyl-[acyl-carrier protein] <=> trans-Hex-2-enoyl-[acp] + H2O (R04954, EC 4.2.1.59). Catalysed by 3-hydroxyacyl-[acyl-carrier-protein] dehydratase: LIV_2434.
Step 8: trans-Hex-2-enoyl-[acp] => Hexanoyl-[acp]. Hexanoyl-[acp] + NAD+ <=> trans-Hex-2-enoyl-[acp] + NADH + H+ (R04955, EC 1.3.1.9). Catalysed by enoyl-[acyl-carrier protein] reductase I: LIV_0917; enoyl-[acyl-carrier protein] reductase II: LIV_0753. Alternatively: Hexanoyl-[acp] + NADP+ <=> trans-Hex-2-enoyl-[acp] + NADPH + H+ (R04956, EC 1.3.1.10, 1.3.1.104). Catalysed by enoyl-[acyl-carrier protein] reductase I: LIV_0917; enoyl-[acyl-carrier protein] reductase III: LIV_1663.
Step 9: Hexanoyl-[acp] + Malonyl-[acyl-carrier protein] => 3-Oxooctanoyl-[acp]. Hexanoyl-[acp] + Malonyl-[acyl-carrier protein] <=> 3-Oxooctanoyl-[acp] + CO2 + Acyl-carrier protein (R04957, EC 2.3.1.179). Catalysed by 3-oxoacyl-[acyl-carrier-protein] synthase II: LIV_2188.
Step 10: 3-Oxooctanoyl-[acp] => (3R)-3-Hydroxyoctanoyl-[acyl-carrier protein]. (3R)-3-Hydroxyoctanoyl-[acyl-carrier protein] + NADP+ <=> 3-Oxooctanoyl-[acp] + NADPH + H+ (R04536, EC 1.1.1.100). Catalysed by 3-oxoacyl-[acyl-carrier protein] reductase: LIV_0350, LIV_1345, fabG.
Step 11: (3R)-3-Hydroxyoctanoyl-[acyl-carrier protein] => trans-Oct-2-enoyl-[acp]. (3R)-3-Hydroxyoctanoyl-[acyl-carrier protein] <=> trans-Oct-2-enoyl-[acp] + H2O (R04537, EC 4.2.1.59). Catalysed by 3-hydroxyacyl-[acyl-carrier-protein] dehydratase: LIV_2434.
Step 12: trans-Oct-2-enoyl-[acp] => Octanoyl-[acp]. Octanoyl-[acp] + NAD+ <=> trans-Oct-2-enoyl-[acp] + NADH + H+ (R04958, EC 1.3.1.9). Catalysed by enoyl-[acyl-carrier protein] reductase I: LIV_0917; enoyl-[acyl-carrier protein] reductase II: LIV_0753. Alternatively: Octanoyl-[acp] + NADP+ <=> trans-Oct-2-enoyl-[acp] + NADPH + H+ (R04959, EC 1.3.1.10, 1.3.1.104). Catalysed by enoyl-[acyl-carrier protein] reductase I: LIV_0917; enoyl-[acyl-carrier protein] reductase III: LIV_1663.
Step 13: Octanoyl-[acp] + Malonyl-[acyl-carrier protein] => 3-Oxodecanoyl-[acp]. Octanoyl-[acp] + Malonyl-[acyl-carrier protein] <=> 3-Oxodecanoyl-[acp] + CO2 + Acyl-carrier protein (R04960, EC 2.3.1.179). Catalysed by 3-oxoacyl-[acyl-carrier-protein] synthase II: LIV_2188.
Step 14: 3-Oxodecanoyl-[acp] => (3R)-3-Hydroxydecanoyl-[acyl-carrier protein]. (3R)-3-Hydroxydecanoyl-[acyl-carrier protein] + NADP+ <=> 3-Oxodecanoyl-[acp] + NADPH (R04534, EC 1.1.1.100). Catalysed by 3-oxoacyl-[acyl-carrier protein] reductase: LIV_0350, LIV_1345, fabG.
Step 15: (3R)-3-Hydroxydecanoyl-[acyl-carrier protein] => trans-Dec-2-enoyl-[acp]. (3R)-3-Hydroxydecanoyl-[acyl-carrier protein] <=> trans-Dec-2-enoyl-[acp] + H2O (R04535, EC 4.2.1.59). Catalysed by 3-hydroxyacyl-[acyl-carrier-protein] dehydratase: LIV_2434.
Step 16: trans-Dec-2-enoyl-[acp] => Decanoyl-[acp]. Decanoyl-[acp] + NAD+ <=> trans-Dec-2-enoyl-[acp] + NADH + H+ (R04961, EC 1.3.1.9). Catalysed by enoyl-[acyl-carrier protein] reductase I: LIV_0917; enoyl-[acyl-carrier protein] reductase II: LIV_0753. Alternatively: Decanoyl-[acp] + NADP+ <=> trans-Dec-2-enoyl-[acp] + NADPH + H+ (R04962, EC 1.3.1.10, 1.3.1.104). Catalysed by enoyl-[acyl-carrier protein] reductase I: LIV_0917; enoyl-[acyl-carrier protein] reductase III: LIV_1663.
Step 17: Decanoyl-[acp] + Malonyl-[acyl-carrier protein] => 3-Oxododecanoyl-[acp]. Decanoyl-[acp] + Malonyl-[acyl-carrier protein] <=> 3-Oxododecanoyl-[acp] + CO2 + Acyl-carrier protein (R04963, EC 2.3.1.179). Catalysed by 3-oxoacyl-[acyl-carrier-protein] synthase II: LIV_2188.
Step 18: 3-Oxododecanoyl-[acp] => (3R)-3-Hydroxydodecanoyl-[acyl-carrier protein]. (3R)-3-Hydroxydodecanoyl-[acyl-carrier protein] + NADP+ <=> 3-Oxododecanoyl-[acp] + NADPH + H+ (R04964, EC 1.1.1.100). Catalysed by 3-oxoacyl-[acyl-carrier protein] reductase: LIV_0350, LIV_1345, fabG.
Step 19: (3R)-3-Hydroxydodecanoyl-[acyl-carrier protein] => trans-Dodec-2-enoyl-[acp]. (3R)-3-Hydroxydodecanoyl-[acyl-carrier protein] <=> trans-Dodec-2-enoyl-[acp] + H2O (R04965, EC 4.2.1.59). Catalysed by 3-hydroxyacyl-[acyl-carrier-protein] dehydratase: LIV_2434.
Step 20: trans-Dodec-2-enoyl-[acp] => Dodecanoyl-[acyl-carrier protein]. Dodecanoyl-[acyl-carrier protein] + NAD+ <=> trans-Dodec-2-enoyl-[acp] + NADH + H+ (R04724, EC 1.3.1.9). Catalysed by enoyl-[acyl-carrier protein] reductase I: LIV_0917; enoyl-[acyl-carrier protein] reductase II: LIV_0753. Alternatively: Dodecanoyl-[acyl-carrier protein] + NADP+ <=> trans-Dodec-2-enoyl-[acp] + NADPH + H+ (R04725, EC 1.3.1.10, 1.3.1.104). Catalysed by enoyl-[acyl-carrier protein] reductase I: LIV_0917; enoyl-[acyl-carrier protein] reductase III: LIV_1663.
Step 21: Dodecanoyl-[acyl-carrier protein] + Malonyl-[acyl-carrier protein] => 3-Oxotetradecanoyl-[acp]. Dodecanoyl-[acyl-carrier protein] + Malonyl-[acyl-carrier protein] <=> 3-Oxotetradecanoyl-[acp] + CO2 + Acyl-carrier protein (R04726, EC 2.3.1.179). Catalysed by 3-oxoacyl-[acyl-carrier-protein] synthase II: LIV_2188.
Step 22: 3-Oxotetradecanoyl-[acp] => (3R)-3-Hydroxytetradecanoyl-[acyl-carrier protein]. (3R)-3-Hydroxytetradecanoyl-[acyl-carrier protein] + NADP+ <=> 3-Oxotetradecanoyl-[acp] + NADPH + H+ (R04566, EC 1.1.1.100). Catalysed by 3-oxoacyl-[acyl-carrier protein] reductase: LIV_0350, LIV_1345, fabG.
Step 23: (3R)-3-Hydroxytetradecanoyl-[acyl-carrier protein] => trans-Tetradec-2-enoyl-[acp]. (3R)-3-Hydroxytetradecanoyl-[acyl-carrier protein] <=> trans-Tetradec-2-enoyl-[acp] + H2O (R04568, EC 4.2.1.59). Catalysed by 3-hydroxyacyl-[acyl-carrier-protein] dehydratase: LIV_2434.
Step 24: trans-Tetradec-2-enoyl-[acp] => Tetradecanoyl-[acp]. Tetradecanoyl-[acp] + NAD+ <=> trans-Tetradec-2-enoyl-[acp] + NADH + H+ (R04966, EC 1.3.1.9). Catalysed by enoyl-[acyl-carrier protein] reductase I: LIV_0917; enoyl-[acyl-carrier protein] reductase II: LIV_0753. Alternatively: Tetradecanoyl-[acp] + NADP+ <=> trans-Tetradec-2-enoyl-[acp] + NADPH + H+ (R04967, EC 1.3.1.10, 1.3.1.104). Catalysed by enoyl-[acyl-carrier protein] reductase I: LIV_0917; enoyl-[acyl-carrier protein] reductase III: LIV_1663.
Step 25: Tetradecanoyl-[acp] + Malonyl-[acyl-carrier protein] => 3-Oxohexadecanoyl-[acp]. Tetradecanoyl-[acp] + Malonyl-[acyl-carrier protein] <=> 3-Oxohexadecanoyl-[acp] + CO2 + Acyl-carrier protein (R04968, EC 2.3.1.179). Catalysed by 3-oxoacyl-[acyl-carrier-protein] synthase II: LIV_2188.
Step 26: 3-Oxohexadecanoyl-[acp] => (3R)-3-Hydroxypalmitoyl-[acyl-carrier protein]. (3R)-3-Hydroxypalmitoyl-[acyl-carrier protein] + NADP+ <=> 3-Oxohexadecanoyl-[acp] + NADPH + H+ (R04543, EC 1.1.1.100). Catalysed by 3-oxoacyl-[acyl-carrier protein] reductase: LIV_0350, LIV_1345, fabG.
Step 27: (3R)-3-Hydroxypalmitoyl-[acyl-carrier protein] => trans-Hexadec-2-enoyl-[acp]. (3R)-3-Hydroxypalmitoyl-[acyl-carrier protein] <=> trans-Hexadec-2-enoyl-[acp] + H2O (R04544, EC 4.2.1.59). Catalysed by 3-hydroxyacyl-[acyl-carrier-protein] dehydratase: LIV_2434.
Step 28: trans-Hexadec-2-enoyl-[acp] => Hexadecanoyl-[acp]. Hexadecanoyl-[acp] + NAD+ <=> trans-Hexadec-2-enoyl-[acp] + NADH + H+ (R04969, EC 1.3.1.9). Catalysed by enoyl-[acyl-carrier protein] reductase I: LIV_0917; enoyl-[acyl-carrier protein] reductase II: LIV_0753. Alternatively: Hexadecanoyl-[acp] + NADP+ <=> trans-Hexadec-2-enoyl-[acp] + NADPH + H+ (R04970, EC 1.3.1.10, 1.3.1.104). Catalysed by enoyl-[acyl-carrier protein] reductase I: LIV_0917; enoyl-[acyl-carrier protein] reductase III: LIV_1663.

Reaction sequence 2 (genes listed for only part of it):
Step 1: Acetyl-CoA => Malonyl-CoA. ATP + Acetyl-CoA + HCO3- <=> ADP + Orthophosphate + Malonyl-CoA (R00742, EC 6.4.1.2). Catalysed by acetyl-CoA carboxylase, biotin carboxylase subunit: LIV_1308; acetyl-CoA carboxylase carboxyl transferase subunit alpha: accA (LIV_1528); acetyl-CoA carboxylase carboxyl transferase subunit beta: accD (LIV_1529); acetyl-CoA carboxylase biotin carboxyl carrier protein: LIV_1307.
Step 2: Malonyl-CoA => Malonyl-[acyl-carrier protein]. Malonyl-CoA + Acyl-carrier protein <=> CoA + Malonyl-[acyl-carrier protein] (R01626, EC 2.3.1.39). Catalysed by [acyl-carrier-protein] S-malonyltransferase: fabD (LIV_1784).
Step 3: From the substrate of step 1: Acetyl-CoA => Acetyl-[acyl-carrier protein]. Reaction R01624. No gene is listed for this step.
Step 4: Acetyl-[acyl-carrier protein] + Malonyl-[acyl-carrier protein] => Acetoacetyl-[acp]. Reaction R04355 (LIV_2188), as in step 1 of reaction sequence 1.
- Alternative to steps 3-4: Acetyl-CoA + Malonyl-[acyl-carrier protein] => Acetoacetyl-[acp]. Acetyl-CoA + Malonyl-[acyl-carrier protein] <=> Acetoacetyl-[acp] + CoA + CO2 (R10707, EC 2.3.1.180). Catalysed by 3-oxoacyl-[acyl-carrier-protein] synthase III: LIV_2189.

Further reactions:
- 3-Oxohexanoyl-CoA <=> Butanoyl-CoA + Acetyl-CoA. Acetyl-CoA + Butanoyl-CoA <=> CoA + 3-Oxohexanoyl-CoA (R01177, EC 2.3.1.9). Catalysed by acetyl-CoA C-acetyltransferase: LIV_1373.
- Acetoacetyl-CoA <=> Acetyl-CoA. 2 Acetyl-CoA <=> CoA + Acetoacetyl-CoA (R00238, EC 2.3.1.9). Catalysed by acetyl-CoA C-acetyltransferase: LIV_1373.
- Hexadecanoyl-[acp] => 3-Oxostearoyl-[acp]. Hexadecanoyl-[acp] + Malonyl-[acyl-carrier protein] <=> 3-Oxostearoyl-[acp] + Acyl-carrier protein + CO2 (R07762, EC 2.3.1.179). Catalysed by 3-oxoacyl-[acyl-carrier-protein] synthase II: LIV_2188.
- 3-Oxostearoyl-[acp] => (3R)-3-Hydroxyoctadecanoyl-[acyl-carrier protein]. 3-Oxostearoyl-[acp] + NADPH + H+ <=> (3R)-3-Hydroxyoctadecanoyl-[acyl-carrier protein] + NADP+ (R07763, EC 1.1.1.100). Catalysed by 3-oxoacyl-[acyl-carrier protein] reductase: LIV_0350, LIV_1345, fabG.
- (3R)-3-Hydroxyoctadecanoyl-[acyl-carrier protein] => (2E)-Octadecenoyl-[acp]. (3R)-3-Hydroxyoctadecanoyl-[acyl-carrier protein] <=> (2E)-Octadecenoyl-[acp] + H2O (R07764, EC 2.3.1.-, 4.2.1.-). Catalysed by 3-hydroxyacyl-[acyl-carrier-protein] dehydratase: LIV_2434.
- (2E)-Octadecenoyl-[acp] => Octadecanoyl-[acyl-carrier protein]. (2E)-Octadecenoyl-[acp] + NADH + H+ <=> Octadecanoyl-[acyl-carrier protein] + NAD+ (R07765, EC 1.3.1.9). Catalysed by enoyl-[acyl-carrier protein] reductase I: LIV_0917; enoyl-[acyl-carrier protein] reductase II: LIV_0753.

Name of this pathway: Fatty acid metabolism - Listeria ivanovii subsp. ivanovii PAM 55
KEGG pathway liv01212
Class: Pathway map

Modules complete in this genome:
- Fatty acid biosynthesis, initiation (M00082)
- Fatty acid biosynthesis, elongation (M00083)
